A KEGG organism pathway
Organism: Actinoplanes sp. NBRC 14428 (Prokaryotes > Bacteria > Actinomycetota > Actinoplanes)
Derived from the reference map by orthology, which does not show that the pathway is active here.

[Reactions]
L-Tryptophan => L-Formylkynurenine. L-Tryptophan + Oxygen <=> L-Formylkynurenine (R00678, EC 1.13.11.11). Catalysed by tryptophan 2,3-dioxygenase: kynA (Asp14428_67440).
3-Hydroxy-L-kynurenine => 3-Hydroxyanthranilate. 3-Hydroxy-L-kynurenine + H2O <=> 3-Hydroxyanthranilate + L-Alanine (R02668, EC 3.7.1.3). Catalysed by kynureninase: Asp14428_67450.
L-Tryptophan => Indole. L-Tryptophan + H2O <=> Indole + Pyruvate + Ammonia (R00673, EC 4.1.99.1). Catalysed by tryptophanase: Asp14428_20920.
3-Hydroxyanthranilate => Cinnavalininate. 2 3-Hydroxyanthranilate + 4 Oxygen <=> Cinnavalininate + 2 Superoxide + 2 Hydrogen peroxide + 2 H+ (R02670, EC 1.11.1.21, 1.11.1.6). Catalysed by catalase: Asp14428_05260; catalase-peroxidase: katG_1 (Asp14428_13560), katG_2 (Asp14428_29010).
Indole-3-acetaldehyde => Indole-3-acetate. Indole-3-acetaldehyde + NAD+ + H2O <=> Indole-3-acetate + NADH + H+ (R02678, EC 1.2.1.3). Catalysed by aldehyde dehydrogenase (NAD+): Asp14428_54810, Asp14428_55870, Asp14428_67020.
(Indol-3-yl)acetamide => Indole-3-acetate. (Indol-3-yl)acetamide + H2O <=> Indole-3-acetate + Ammonia (R03096, EC 3.5.1.4). Catalysed by amidase: amiB2 (Asp14428_36230).
3-Indoleacetonitrile => Indole-3-acetate. 3-Indoleacetonitrile + 2 H2O <=> Indole-3-acetate + Ammonia (R03093, EC 3.5.5.1). Catalysed by nitrilase: Asp14428_15510.
L-Formylkynurenine => Formylanthranilate. L-Formylkynurenine + H2O <=> Formylanthranilate + L-Alanine (R03936, EC 3.7.1.3). Catalysed by kynureninase: Asp14428_67450.
L-Kynurenine => Anthranilate. L-Kynurenine + H2O <=> Anthranilate + L-Alanine (R00987, EC 3.7.1.3). Catalysed by kynureninase: Asp14428_67450.
2-Oxoadipate => Glutaryl-CoA. 2-Oxoadipate + CoA + NAD+ <=> Glutaryl-CoA + CO2 + NADH + H+ (R01933, EC 1.2.1.-). Catalysed by dihydrolipoyl dehydrogenase: pdhD_1 (Asp14428_26730).
Glutaryl-CoA => Crotonoyl-CoA. Glutaryl-CoA + Electron-transferring flavoprotein <=> Crotonoyl-CoA + Reduced electron-transferring flavoprotein + CO2 (R02488, EC 1.3.8.6). Catalysed by glutaryl-CoA dehydrogenase: Asp14428_42260.
Crotonoyl-CoA => (S)-3-Hydroxybutanoyl-CoA. (S)-3-Hydroxybutanoyl-CoA <=> Crotonoyl-CoA + H2O (R03026, EC 4.2.1.17). Catalysed by enoyl-CoA hydratase: Asp14428_57930, paaG_4 (Asp14428_60200).
Acetoacetyl-CoA => Acetyl-CoA. 2 Acetyl-CoA <=> CoA + Acetoacetyl-CoA (R00238, EC 2.3.1.9). Catalysed by acetyl-CoA C-acetyltransferase: Asp14428_36410, Asp14428_59950.
5-Hydroxyindoleacetaldehyde => 5-Hydroxyindoleacetate. 5-Hydroxyindoleacetaldehyde + NAD+ + H2O <=> 5-Hydroxyindoleacetate + H+ + NADH (R04903, EC 1.2.1.3). Catalysed by aldehyde dehydrogenase (NAD+): Asp14428_54810, Asp14428_55870, Asp14428_67020.

The pathway described above: Tryptophan metabolism - Actinoplanes sp. NBRC 14428
KEGG pathway actr00380
Class: Metabolism > Amino acid metabolism
